Glycerophospholipid metabolism in Gardnerella vaginalis
Subsystem of 2702.424 (emmamglass/bacterialvaginosis_interactions), a genome-scale metabolic model of Gardnerella vaginalis. It holds 7 reactions and 6 genes.
The model file names no subsystems; reactions are grouped by the subsystem or pathway that their identifiers have in BiGG, VMH, KEGG or MetaCyc, so a group may be only a fragment of its pathway.
The model names genes by KEGG entries, such as gva:HMPREF0424_1234. These are probably homologs, not this organism's own genes.

- Glycerol-3-phosphate + NAD <-> Glycerone-phosphate + NADH + H+ in the cytosol. 1.1.1.8-RXN (EC 1.1.1.94), encoded by gva:HMPREF0424_1234.
- NADP + Glycerol-3-phosphate <-> NADPH + H+ + Glycerone-phosphate in the cytosol. Glycerol-3-Phosphate Dehydrogenase (Nad(P)+)-(Nadp) (EC 1.1.1.94), encoded by gva:HMPREF0424_1234.
- ps_BS + H+ <-> Phosphatidylethanolamine + CO2 in the cytosol. Phsophatidyl-L-serine carboxy-lyase (EC 4.1.1.65), encoded by ttl:TtJL18_0879.
- CTP + 1,2-diacyl-sn-glycerol 3-phosphate <-> PPi + CDP-diacylglycerol in the cytosol. CTP:phosphatidate cytidyltransferase (EC 2.7.7.41), encoded by gva:HMPREF0424_0805.
- CDP-diacylglycerol + Glycerol-3-phosphate <-> Phosphatidylglycerophosphate + CMP + H+ in the cytosol. CDPdiacylglycerol:sn-glycerol-3-phosphate 3-phosphatidyltransferase (EC 2.7.8.5), encoded by gva:HMPREF0424_1023 or gva:HMPREF0424_0840.
- CDP-diacylglycerol + Phosphatidylglycerol <-> Cardiolipin + CMP + H+ in the cytosol. Cdp-Diacylglycerol:Phosphatidylglycerol 3-Phosphatidyltransferase (EC 2.7.8.-), encoded by gva:HMPREF0424_0802.
- CTP + Glycerol-3-phosphate <-> CDPglycerol + PPi in the cytosol. CTP:sn-glycerol-3-phosphate cytidylyltransferase (EC 2.7.7.39), no gene assigned.

Genes: gva:HMPREF0424_1234, ttl:TtJL18_0879, gva:HMPREF0424_1023, gva:HMPREF0424_0840, gva:HMPREF0424_0802, gva:HMPREF0424_0805